Metabolite Repair in an organism or community that the file does not name
Subsystem of SRR9205914.asm1 (Gibbons-Lab/2021_microbiome_course_data), a genome-scale metabolic model of an organism or community that the file does not name. It holds 8 reactions and 1 gene.
The model file names no subsystems; reactions are grouped by the subsystem or pathway that their identifiers have in BiGG, VMH, KEGG or MetaCyc, so a group may be only a fragment of its pathway.

1. NADH hydratase
   H2O + NADH -> (R)-NADHX  (cytosol)
   Genes: k141_40_28 (can also be spontaneous)

2. NADHX epimerase
   Adenosine 5'-(3-{5-[(2S)-5-carbamoyl-2-hydroxy-3,4-dihydropyridin-1-yl]-5-deoxy-?-D-ribofuranosyl} dihydrogen diphosphate) <-> (R)-NADHX  (cytosol)

3. NADH hydratase
   H2O + NADH -> Adenosine 5'-(3-{5-[(2S)-5-carbamoyl-2-hydroxy-3,4-dihydropyridin-1-yl]-5-deoxy-?-D-ribofuranosyl} dihydrogen diphosphate)  (cytosol)
   Genes: k141_40_28 (can also be spontaneous)

4. NADHX dehydratase
   ADP + Adenosine 5'-(3-{5-[(2S)-5-carbamoyl-2-hydroxy-3,4-dihydropyridin-1-yl]-5-deoxy-?-D-ribofuranosyl} dihydrogen diphosphate) -> AMP + H+ + NADH + Phosphate  (cytosol)

5. NADPH hydratase
   H2O + NADPH -> (R)-NADPHX  (cytosol)
   Genes: k141_40_28 (can also be spontaneous)

6. NADPHX epimerase
   (R)-NADPHX <-> (S)-NADPHX  (cytosol)

7. NADPHX dehydratase
   ADP + (S)-NADPHX -> AMP + H+ + NADPH + Phosphate  (cytosol)

8. NADPH hydratase
   H2O + NADPH -> (S)-NADPHX  (cytosol)
   Genes: k141_40_28 (can also be spontaneous)